Pathway: Sulfur cycle - Janthinobacterium rivuli
KEGG pathway jri01320
Organism: Janthinobacterium rivuli (Prokaryotes > Bacteria > Betaproteobacteria > Janthinobacterium)
The steps and any description are KEGG's general ones. This genome's genes are matched to them by orthology.
Class: Pathway map

Sulfur is one of the six most common chemical elements CHNOPS that constitute living organisms. This map shows a biogeochemical cycle of sulfur compounds and how different microorganisms are responsible for chemical transformations under different environments including atmospheric, hydrospheric and lithospheric environments. Details of chemical reactions and responsible enzymes are shown in map00920 for Sulfur metabolism. Here chemical transformations are represented by KEGG modules, including sulfur reduction from elemental sulfur to hydrogen sulfide by sulfur-reducing bacteria and archaea, sulfide oxidation from hydrogen sulfide to elemental sulfur by sulfur-oxidizing phototrophs, sulfur oxidataion from thiosulfate to sulfate by sulfur-oxidizing chemotrophs, dissimilatory sulfate reduction by sulfate-reducing bacteria and archaea, and assimilatory sulfate reduction by both prokaryotes and eukaryotes excluding animals.

Assimilatory sulfate reduction, sulfate => H2S (module M00176, partly present)
Step 1: Sulfate => Adenylyl sulfate. ATP + Sulfate <=> Diphosphate + Adenylyl sulfate (R00529, EC 2.7.7.4). Catalysed by sulfate adenylyltransferase subunit 1: P9875_08925.
Step 2: Adenylyl sulfate => 3'-Phosphoadenylyl sulfate. ATP + Adenylyl sulfate <=> ADP + 3'-Phosphoadenylyl sulfate (R00509, EC 2.7.1.25). Catalysed by adenylylsulfate kinase: cysC (P9875_19985).
Step 3: 3'-Phosphoadenylyl sulfate => Sulfite. Thioredoxin + 3'-Phosphoadenylyl sulfate <=> Thioredoxin disulfide + Sulfite + Adenosine 3',5'-bisphosphate (R02021, EC 1.8.4.8). Catalysed by phosphoadenosine phosphosulfate reductase: P9875_08935.
Step 4: Sulfite => Hydrogen sulfide. Hydrogen sulfide + 3 NADP+ + 3 H2O <=> Sulfite + 3 NADPH + 3 H+ (R00858, EC 1.8.1.2). Catalysed by sulfite reductase (NADPH) flavoprotein alpha-component: P9875_12950, P9875_22885; sulfite reductase (NADPH) hemoprotein beta-component: P9875_08945.

Further reactions
* Hydrogen sulfide => L-Cysteine. O-Acetyl-L-serine + Hydrogen sulfide <=> L-Cysteine + Acetate (R00897, EC 2.5.1.47). Catalysed by cysteine synthase: cysK (P9875_27200).
* Links Tetrathionate and Thiosulfate. Tetrathionate + 2 e- <=> 2 Thiosulfate (R10150). Catalysed by tetrathionate reductase subunit A: P9875_03475; tetrathionate reductase subunit B: P9875_03465; tetrathionate reductase subunit C: nrfD (P9875_03470).

Modules complete in this genome
* Cysteine biosynthesis, serine => cysteine (M00021)
